Cardiolipin Biosynthesis CL(i-12:0/18:0/a-21:0/i-21:0) (SMP0320325)

Organism: Mus musculus
Category: Metabolite Pathway / Metabolic

Reactions among these elements:
1. Dihydroxyacetone phosphate + NADH => Glycerol 3-phosphate + NAD; enzyme: Glycerol-3-phosphate dehydrogenase [NAD(+)], cytoplasmic (Gpd1)
2. Isododecanoyl-CoA + Glycerol 3-phosphate => Coenzyme A + LysoPA(i-12:0/0:0); enzyme: Glycerol-3-phosphate acyltransferase

Proteins:
Glycerol-3-phosphate dehydrogenase [NAD(+)], cytoplasmic (Gpd1, P13707); Glycerol-3-phosphate dehydrogenase [NAD(+)], cytoplasmic (Gpd1, Q5DTS5); 1-Acyl-sn-glycerol-3-phosphate acyltransferase epsilon (Agpat5, Q9D1E8); 1-acyl-sn-glycerol-3-phosphate acyltransferase epsilon (Agpat5, Q8CGN6); Phosphatidate cytidylyltransferase 2 (Cds2, Q99L43); Phosphatidate cytidylyltransferase 2 (Cds2, Q6NSU1); CDP-diacylglycerol--glycerol-3-phosphate 3-phosphatidyltransferase, mitochondrial (Pgs1, Q8BHF7); CDP-diacylglycerol--glycerol-3-phosphate 3-phosphatidyltransferase, mitochondrial (Pgs1, Q8R4R7); Phosphatidylglycerophosphatase and protein-tyrosine phosphatase 1 (Ptpmt1, Q66GT5); Phosphatidylglycerophosphatase and protein-tyrosine phosphatase 1 (Ptpmt1, Q9D622); Glycerol-3-phosphate acyltransferase; Cardiolipin synthase

Genes in the diagram:
Gpam, Crls1

Metabolites:
CDP-DG(a-21:0/i-21:0); Coenzyme A; Cytidine monophosphate; Cytidine triphosphate; Dihydroxyacetone phosphate; Glycerol 3-phosphate; Hydrogen Ion; Isododecanoyl-CoA; LysoPA(i-12:0/0:0); NAD; NADH; PG(16:0/16:0); Phosphate; Pyrophosphate; Stearoyl-CoA; Water

Description:
Cardiolipin (CL) is an important component of the inner mitochondrial membrane where it constitutes about 20% of the total lipid composition. It is essential for the optimal function of numerous enzymes that are involved in mitochondrial energy metabolism (Wikipedia). Cardiolipin biosynthesis occurs mainly in the mitochondria, but there also exists an alternative synthesis route for CDP-diacylglycerol that takes place in the endoplasmic reticulum. This second route may supplement this pathway. All membrane-localized enzymes are coloured dark green in the image. First, dihydroxyacetone phosphate (or glycerone phosphate) from glycolysis is used by the cytosolic enzyme glycerol-3-phosphate dehydrogenase [NAD(+)] to synthesize sn-glycerol 3-phosphate. Second, the mitochondrial outer membrane enzyme glycerol-3-phosphate acyltransferase esterifies an acyl-group to the sn-1 position of sn-glycerol 3-phosphate to form 1-acyl-sn-glycerol 3-phosphate (lysophosphatidic acid or LPA). Third, the enzyme 1-acyl-sn-glycerol-3-phosphate acyltransferase converts LPA into phosphatidic acid (PA or 1,2-diacyl-sn-glycerol 3-phosphate) by esterifying an acyl-group to the sn-2 position of the glycerol backbone. PA is then transferred to the inner mitochondrial membrane to continue cardiolipin synthesis. Fourth, magnesium-dependent phosphatidate cytidylyltransferase catalyzes the conversion of PA into CDP-diacylglycerol. Fifth, CDP-diacylglycerol--glycerol-3-phosphate 3-phosphatidyltransferase synthesizes phosphatidylglycerophosphate (PGP). Sixth, phosphatidylglycerophosphatase and protein-tyrosine phosphatase dephosphorylates PGP to form phosphatidylglycerol (PG). Last, cardiolipin synthase catalyzes the synthesis of cardiolipin by transferring a phosphatidyl group from a second CDP-diacylglycerol to PG. It requires a divalent metal cation cofactor.

References:
PMID 3027100, PMID 3755721, PMID 3015943, PMID 1721057, PMID 16682971, PMID 16141072